A KEGG organism pathway
Organism: Marinobacter psychrophilus (Prokaryotes > Bacteria > other Gammaproteobacteria > Marinobacter) (part 1 of 2)
Derived from the reference map by orthology, which does not show that the pathway is active here.

[Reaction sequence 1]
Step 1: L-Glutamate => L-Glutamyl-tRNA(Glu). tRNA(Glu) + L-Glutamate + ATP <=> L-Glutamyl-tRNA(Glu) + Diphosphate + AMP (R05578, EC 6.1.1.17). Catalysed by glutamyl-tRNA synthetase: ABA45_11695.
Step 2: L-Glutamyl-tRNA(Glu) => (S)-4-Amino-5-oxopentanoate. L-Glutamyl-tRNA(Glu) + NADPH + H+ <=> (S)-4-Amino-5-oxopentanoate + tRNA(Glu) + NADP+ (R04109, EC 1.2.1.70). Catalysed by glutamyl-tRNA reductase: ABA45_04490.
Step 3: (S)-4-Amino-5-oxopentanoate => 5-Aminolevulinate. 5-Aminolevulinate <=> (S)-4-Amino-5-oxopentanoate (R02272, EC 5.4.3.8). Catalysed by glutamate-1-semialdehyde 2,1-aminomutase: ABA45_03020, ABA45_07650.
Step 4: 5-Aminolevulinate => Porphobilinogen. 2 5-Aminolevulinate <=> Porphobilinogen + 2 H2O (R00036, EC 4.2.1.24). Catalysed by porphobilinogen synthase: ABA45_16790.
Step 5: Porphobilinogen => Hydroxymethylbilane. 4 Porphobilinogen + H2O <=> Hydroxymethylbilane + 4 Ammonia (R00084, EC 2.5.1.61). Catalysed by hydroxymethylbilane synthase: ABA45_02610.
Step 6: Hydroxymethylbilane => Uroporphyrinogen III. Hydroxymethylbilane <=> Uroporphyrinogen III + H2O (R03165, EC 4.2.1.75). Catalysed by uroporphyrinogen-III synthase: ABA45_02605.
Step 7: Uroporphyrinogen III => Coproporphyrinogen III. Uroporphyrinogen III <=> Coproporphyrinogen III + 4 CO2 (R03197, EC 4.1.1.37). Catalysed by uroporphyrinogen decarboxylase: hemE (ABA45_03680).
Step 8: Coproporphyrinogen III => Protoporphyrinogen IX. Coproporphyrinogen III + Oxygen <=> Protoporphyrinogen IX + 2 CO2 + 2 H2O (R03220, EC 1.3.3.3). Catalysed by coproporphyrinogen III oxidase: ABA45_00215. Alternatively: Coproporphyrinogen III + 2 S-Adenosyl-L-methionine <=> Protoporphyrinogen IX + 2 CO2 + 2 L-Methionine + 2 5'-Deoxyadenosine (R06895, EC 1.3.98.3). Catalysed by oxygen-independent coproporphyrinogen III oxidase: ABA45_14915.
Step 9: Protoporphyrinogen IX => Protoporphyrin. Protoporphyrinogen IX + 3 Acceptor <=> Protoporphyrin + 3 Reduced acceptor (R12605, EC 1.3.99.-). Catalysed by protoporphyrinogen IX oxidase: ABA45_03035.
Step 10: Protoporphyrin => Heme. Protoporphyrin + Fe2+ <=> Heme + 2 H+ (R00310, EC 4.98.1.1). Catalysed by protoporphyrin/coproporphyrin ferrochelatase: hemH (ABA45_09840).

[Reaction sequence 2]
Step 1: Cob(II)yrinate a,c diamide => Adenosyl cobyrinate a,c diamide. 2 ATP + 2 Cob(II)yrinate a,c diamide + [Reduced NADPH---hemoprotein reductase] <=> 2 Triphosphate + 2 Adenosyl cobyrinate a,c diamide + [Oxidized NADPH---hemoprotein reductase] (R12184, EC 2.5.1.17). Catalysed by cob(I)alamin adenosyltransferase: ABA45_06890; cob(I)alamin adenosyltransferase: ABA45_00865.
Step 2: Adenosyl cobyrinate a,c diamide => Adenosyl cobyrinate hexaamide. Adenosyl cobyrinate a,c diamide + 4 L-Glutamine + 4 ATP + 4 H2O <=> Adenosyl cobyrinate hexaamide + 4 L-Glutamate + 4 Orthophosphate + 4 ADP (R05225, EC 6.3.5.10). Catalysed by adenosylcobyric acid synthase: ABA45_00870.
Step 3: Adenosyl cobyrinate hexaamide => Adenosyl cobinamide. ATP + Adenosyl cobyrinate hexaamide + (R)-1-Aminopropan-2-ol <=> ADP + Orthophosphate + Adenosyl cobinamide (R07302, EC 6.3.1.10). Catalysed by cobalamin biosynthesis protein CobC: ABA45_00830; adenosylcobinamide-phosphate synthase: ABA45_00825.
Step 4: Adenosyl cobinamide => Adenosyl cobinamide phosphate. Adenosyl cobinamide + ATP <=> Adenosyl cobinamide phosphate + ADP (R05221, EC 2.7.1.156). Catalysed by adenosylcobinamide kinase / adenosylcobinamide-phosphate guanylyltransferase: ABA45_00820. Alternatively: Adenosyl cobinamide + GTP <=> Adenosyl cobinamide phosphate + GDP (R06558, EC 2.7.1.156). Catalysed by adenosylcobinamide kinase / adenosylcobinamide-phosphate guanylyltransferase: ABA45_00820.
Alternative to steps 3-4: Adenosyl cobyrinate hexaamide => Adenosyl cobinamide phosphate. Adenosyl cobyrinate hexaamide + D-1-Aminopropan-2-ol O-phosphate + ATP <=> Adenosyl cobinamide phosphate + ADP + Orthophosphate (R06529, EC 6.3.1.10). Catalysed by cobalamin biosynthesis protein CobC: ABA45_00830; adenosylcobinamide-phosphate synthase: ABA45_00825.
Step 5: Adenosyl cobinamide phosphate => Adenosine-GDP-cobinamide. Adenosyl cobinamide phosphate + GTP <=> Adenosine-GDP-cobinamide + Diphosphate (R05222, EC 2.7.7.62). Catalysed by adenosylcobinamide kinase / adenosylcobinamide-phosphate guanylyltransferase: ABA45_00820.
Step 6: New starting compound: Dimethylbenzimidazole => N1-(5-Phospho-alpha-D-ribosyl)-5,6-dimethylbenzimidazole. Nicotinate D-ribonucleotide + Dimethylbenzimidazole <=> Nicotinate + N1-(5-Phospho-alpha-D-ribosyl)-5,6-dimethylbenzimidazole + H+ (R04148, EC 2.4.2.21). Catalysed by nicotinate-nucleotide--dimethylbenzimidazole phosphoribosyltransferase: ABA45_00815.
Step 7: N1-(5-Phospho-alpha-D-ribosyl)-5,6-dimethylbenzimidazole => alpha-Ribazole. N1-(5-Phospho-alpha-D-ribosyl)-5,6-dimethylbenzimidazole + H2O <=> alpha-Ribazole + Orthophosphate (R04594, EC 3.1.3.73). Catalysed by alpha-ribazole phosphatase: ABA45_00810.
Step 8: Adenosine-GDP-cobinamide + alpha-Ribazole => Cobamide coenzyme. Cobamide coenzyme + GMP <=> Adenosine-GDP-cobinamide + alpha-Ribazole (R05223, EC 2.7.8.26). Catalysed by adenosylcobinamide-GDP ribazoletransferase: ABA45_00990.

[Reaction sequence 3]
Step 1: Malonyl-[acyl-carrier protein] => Malonyl-[acp] methyl ester. S-Adenosyl-L-methionine + Malonyl-[acyl-carrier protein] <=> S-Adenosyl-L-homocysteine + Malonyl-[acp] methyl ester (R09543, EC 2.1.1.197). Catalysed by malonyl-CoA O-methyltransferase: ABA45_12940.
Step 2: Malonyl-[acp] methyl ester => 3-Ketoglutaryl-[acp] methyl ester. Malonyl-[acp] methyl ester + Malonyl-[acyl-carrier protein] <=> 3-Ketoglutaryl-[acp] methyl ester + CO2 + Acyl-carrier protein (R10115, EC 2.3.1.41). Catalysed by 3-oxoacyl-[acyl-carrier-protein] synthase I: ABA45_04345, ABA45_15200.
Step 3: 3-Ketoglutaryl-[acp] methyl ester => 3-Hydroxyglutaryl-[acp] methyl ester. 3-Ketoglutaryl-[acp] methyl ester + NADPH + H+ <=> 3-Hydroxyglutaryl-[acp] methyl ester + NADP+ (R10116, EC 1.1.1.100). Catalysed by 3-oxoacyl-[acyl-carrier protein] reductase: fabG (ABA45_04925), fabG (ABA45_05000), fabG (ABA45_11580), ABA45_13945, fabG (ABA45_17520), ABA45_17760.
Step 4: 3-Hydroxyglutaryl-[acp] methyl ester => Enoylglutaryl-[acp] methyl ester. 3-Hydroxyglutaryl-[acp] methyl ester <=> Enoylglutaryl-[acp] methyl ester + H2O (R10117, EC 4.2.1.59). Catalysed by 3-hydroxyacyl-[acyl-carrier-protein] dehydratase: ABA45_06065.
Step 5: Enoylglutaryl-[acp] methyl ester => Glutaryl-[acp] methyl ester. Enoylglutaryl-[acp] methyl ester + NADPH + H+ <=> Glutaryl-[acp] methyl ester + NADP+ (R10118, EC 1.3.1.10). Catalysed by enoyl-[acyl-carrier protein] reductase I: ABA45_09995.
Step 6: Glutaryl-[acp] methyl ester => 3-Ketopimeloyl-[acp] methyl ester. Glutaryl-[acp] methyl ester + Malonyl-[acyl-carrier protein] <=> 3-Ketopimeloyl-[acp] methyl ester + CO2 + Acyl-carrier protein (R10119, EC 2.3.1.41). Catalysed by 3-oxoacyl-[acyl-carrier-protein] synthase I: ABA45_04345, ABA45_15200.
Step 7: 3-Ketopimeloyl-[acp] methyl ester => 3-Hydroxypimeloyl-[acp] methyl ester. 3-Ketopimeloyl-[acp] methyl ester + NADPH + H+ <=> 3-Hydroxypimeloyl-[acp] methyl ester + NADP+ (R10120, EC 1.1.1.100). Catalysed by 3-oxoacyl-[acyl-carrier protein] reductase: fabG, ABA45_13945, ABA45_17760.
Step 8: 3-Hydroxypimeloyl-[acp] methyl ester => Enoylpimeloyl-[acp] methyl ester. 3-Hydroxypimeloyl-[acp] methyl ester <=> Enoylpimeloyl-[acp] methyl ester + H2O (R10121, EC 4.2.1.59). Catalysed by 3-hydroxyacyl-[acyl-carrier-protein] dehydratase: ABA45_06065.
Step 9: Enoylpimeloyl-[acp] methyl ester => Pimeloyl-[acyl-carrier protein] methyl ester. Enoylpimeloyl-[acp] methyl ester + NADPH + H+ <=> Pimeloyl-[acyl-carrier protein] methyl ester + NADP+ (R10122, EC 1.3.1.10). Catalysed by enoyl-[acyl-carrier protein] reductase I: ABA45_09995.
Step 10: Pimeloyl-[acyl-carrier protein] methyl ester => Pimeloyl-[acyl-carrier protein]. Pimeloyl-[acyl-carrier protein] methyl ester + H2O <=> Pimeloyl-[acyl-carrier protein] + Methanol (R09725, EC 3.1.1.85). Catalysed by pimeloyl-[acyl-carrier protein] methyl ester esterase: ABA45_12945.

[Reaction sequence 4]
Step 1: Chorismate <=> 4-Hydroxybenzoate. 4-Hydroxybenzoate + Pyruvate <=> Chorismate (R01302, EC 4.1.3.40). Catalysed by chorismate lyase: ABA45_16845.
Step 2: 4-Hydroxybenzoate + all-trans-Polyprenyl diphosphate => 4-Hydroxy-3-polyprenylbenzoate. all-trans-Polyprenyl diphosphate + 4-Hydroxybenzoate <=> 4-Hydroxy-3-polyprenylbenzoate + Diphosphate (R05000, EC 2.5.1.39). Catalysed by 4-hydroxybenzoate polyprenyltransferase: ubiA (ABA45_16850).
Step 3: 4-Hydroxy-3-polyprenylbenzoate => 2-Polyprenylphenol. 2-Polyprenylphenol + CO2 <=> 4-Hydroxy-3-polyprenylbenzoate (R04985, EC 4.1.1.98). Catalysed by 4-hydroxy-3-polyprenylbenzoate decarboxylase: ABA45_02585; flavin prenyltransferase: ABA45_04280.
Step 4: 2-Polyprenylphenol => 2-Polyprenyl-6-hydroxyphenol. 2-Polyprenylphenol + NADPH + H+ + Oxygen <=> 2-Polyprenyl-6-hydroxyphenol + NADP+ + H2O (R08768, EC 1.14.13.240). Catalysed by 2-polyprenylphenol 6-hydroxylase: ABA45_16300.
Step 5: 2-Polyprenyl-6-hydroxyphenol => 2-Polyprenyl-6-methoxyphenol. 2-Polyprenyl-6-hydroxyphenol + S-Adenosyl-L-methionine <=> 2-Polyprenyl-6-methoxyphenol + S-Adenosyl-L-homocysteine (R08769, EC 2.1.1.222). Catalysed by 2-polyprenyl-6-hydroxyphenyl methylase / 3-demethylubiquinone-9 3-methyltransferase: ABA45_06485.
Step 6: 2-Polyprenyl-6-methoxyphenol => 2-Methoxy-6-all-trans-polyprenyl-1,4-benzoquinol. 2-Polyprenyl-6-methoxyphenol + Oxygen <=> 2-Methoxy-6-all-trans-polyprenyl-1,4-benzoquinol + H2O (R12658, EC 1.14.13.-). Catalysed by 2-octaprenyl-6-methoxyphenol hydroxylase: ABA45_16305.
Step 7: 2-Methoxy-6-all-trans-polyprenyl-1,4-benzoquinol => 5-Methoxy-2-methyl-3-(all-trans-polyprenyl)benzene-1,4-diol. S-Adenosyl-L-methionine + 2-Methoxy-6-all-trans-polyprenyl-1,4-benzoquinol <=> S-Adenosyl-L-homocysteine + 5-Methoxy-2-methyl-3-(all-trans-polyprenyl)benzene-1,4-diol (R09737, EC 2.1.1.201). Catalysed by demethylmenaquinone methyltransferase / 2-methoxy-6-polyprenyl-1,4-benzoquinol methylase: ubiE (ABA45_16250).
Step 8: 5-Methoxy-2-methyl-3-(all-trans-polyprenyl)benzene-1,4-diol => 3-Demethylubiquinol. 5-Methoxy-2-methyl-3-(all-trans-polyprenyl)benzene-1,4-diol + Reduced acceptor + Oxygen <=> 3-Demethylubiquinol + Acceptor + H2O (R12067, EC 1.14.99.60). Catalysed by 3-demethoxyubiquinol 3-hydroxylase: ABA45_16935; 3-demethoxyubiquinol 3-hydroxylase: ABA45_06395.
Step 9: 3-Demethylubiquinol => Ubiquinol. S-Adenosyl-L-methionine + 3-Demethylubiquinol <=> S-Adenosyl-L-homocysteine + Ubiquinol (R12657, EC 2.1.1.64). Catalysed by 2-polyprenyl-6-hydroxyphenyl methylase / 3-demethylubiquinone-9 3-methyltransferase: ABA45_06485.

[Reaction sequence 5]
Step 1: L-Glutamyl-tRNA(Glu) => (S)-4-Amino-5-oxopentanoate. Reaction R04109 (ABA45_04490), as in step 2 of reaction sequence 1.
Step 2: (S)-4-Amino-5-oxopentanoate => 5-Aminolevulinate. Reaction R02272 (ABA45_03020, ABA45_07650), as in step 3 of reaction sequence 1.
Step 3: 5-Aminolevulinate => Porphobilinogen. Reaction R00036 (ABA45_16790), as in step 4 of reaction sequence 1.
Step 4: Porphobilinogen => Hydroxymethylbilane. Reaction R00084 (ABA45_02610), as in step 5 of reaction sequence 1.
Step 5: Hydroxymethylbilane => Uroporphyrinogen III. Reaction R03165 (ABA45_02605), as in step 6 of reaction sequence 1.
Step 6: Uroporphyrinogen III => Precorrin 2. 2 S-Adenosyl-L-methionine + Uroporphyrinogen III <=> 2 S-Adenosyl-L-homocysteine + Precorrin 2 (R03194, EC 2.1.1.107). Catalysed by uroporphyrin-III C-methyltransferase / precorrin-2 dehydrogenase / sirohydrochlorin ferrochelatase: ABA45_06860; uroporphyrin-III C-methyltransferase: ABA45_02600.
Step 7: Precorrin 2 => Sirohydrochlorin. Precorrin 2 + NAD+ <=> Sirohydrochlorin + NADH + H+ (R03947, EC 1.3.1.76). Catalysed by uroporphyrin-III C-methyltransferase / precorrin-2 dehydrogenase / sirohydrochlorin ferrochelatase: ABA45_06860.
Step 8: Sirohydrochlorin => Siroheme. Siroheme + 2 H+ <=> Fe2+ + Sirohydrochlorin (R02864, EC 4.99.1.4). Catalysed by uroporphyrin-III C-methyltransferase / precorrin-2 dehydrogenase / sirohydrochlorin ferrochelatase: ABA45_06860.

[Reaction sequence 6]
Step 1: Chorismate <=> 4-Hydroxybenzoate. Reaction R01302 (ABA45_16845), as in step 1 of reaction sequence 4.
Step 2: 4-Hydroxybenzoate + all-trans-Polyprenyl diphosphate => 4-Hydroxy-3-polyprenylbenzoate. Reaction R05000 (ubiA), as in step 2 of reaction sequence 4.
Step 3: 4-Hydroxy-3-polyprenylbenzoate => 2-Polyprenylphenol. Reaction R04985 (ABA45_02585, ABA45_04280), as in step 3 of reaction sequence 4.
Step 4: 2-Polyprenylphenol => 2-Polyprenyl-6-hydroxyphenol. 2-Polyprenylphenol + Prephenate + Acceptor <=> 2-Polyprenyl-6-hydroxyphenol + Phenylpyruvate + CO2 + Reduced acceptor (R13439, EC 1.97.1.15). Catalysed by 2-(all-trans-polyprenyl)phenol 6-hydroxylase (prephenate) UbiU: ABA45_14910; 2-(all-trans-polyprenyl)phenol 6-hydroxylase (prephenate) UbiV: ABA45_14905.
Step 5: 2-Polyprenyl-6-hydroxyphenol => 2-Polyprenyl-6-methoxyphenol. Reaction R08769 (ABA45_06485), as in step 5 of reaction sequence 4.
Step 6: 2-Polyprenyl-6-methoxyphenol => 2-Methoxy-6-all-trans-polyprenyl-1,4-benzoquinol. 2-Polyprenyl-6-methoxyphenol + Prephenate + Acceptor <=> 2-Methoxy-6-all-trans-polyprenyl-1,4-benzoquinol + Phenylpyruvate + CO2 + Reduced acceptor (R13440, EC 1.97.1.15). Catalysed by 2-(all-trans-polyprenyl)phenol 6-hydroxylase (prephenate) UbiU: ABA45_14910; 2-(all-trans-polyprenyl)phenol 6-hydroxylase (prephenate) UbiV: ABA45_14905.
Step 7: 2-Methoxy-6-all-trans-polyprenyl-1,4-benzoquinol => 5-Methoxy-2-methyl-3-(all-trans-polyprenyl)benzene-1,4-diol. Reaction R09737 (ubiE), as in step 7 of reaction sequence 4.
Step 8: 5-Methoxy-2-methyl-3-(all-trans-polyprenyl)benzene-1,4-diol => 3-Demethylubiquinol. 5-Methoxy-2-methyl-3-(all-trans-polyprenyl)benzene-1,4-diol + Prephenate + Acceptor <=> 3-Demethylubiquinol + Phenylpyruvate + CO2 + Reduced acceptor (R13441, EC 1.97.1.15). Catalysed by 2-(all-trans-polyprenyl)phenol 6-hydroxylase (prephenate) UbiU: ABA45_14910; 2-(all-trans-polyprenyl)phenol 6-hydroxylase (prephenate) UbiV: ABA45_14905.
Step 9: 3-Demethylubiquinol => Ubiquinol. Reaction R12657 (ABA45_06485), as in step 9 of reaction sequence 4.

[Reaction sequence 7]
Step 1: D-Erythrose 4-phosphate <=> 4-Phospho-D-erythronate. D-Erythrose 4-phosphate + NAD+ + H2O <=> 4-Phospho-D-erythronate + NADH + H+ (R01825, EC 1.2.1.72). Catalysed by D-erythrose 4-phosphate dehydrogenase: gapA (ABA45_14680).
Step 2: 4-Phospho-D-erythronate <=> 2-Oxo-3-hydroxy-4-phosphobutanoate. 4-Phospho-D-erythronate + NAD+ <=> 2-Oxo-3-hydroxy-4-phosphobutanoate + NADH + H+ (R04210, EC 1.1.1.290). Catalysed by erythronate-4-phosphate dehydrogenase: ABA45_11225.
Step 3: 2-Oxo-3-hydroxy-4-phosphobutanoate <=> O-Phospho-4-hydroxy-L-threonine. O-Phospho-4-hydroxy-L-threonine + 2-Oxoglutarate <=> 2-Oxo-3-hydroxy-4-phosphobutanoate + L-Glutamate (R05085, EC 2.6.1.52). Catalysed by phosphoserine aminotransferase: ABA45_07165.
Step 4: O-Phospho-4-hydroxy-L-threonine => 2-Amino-3-oxo-4-phosphonooxybutyrate. O-Phospho-4-hydroxy-L-threonine + NAD+ <=> 2-Amino-3-oxo-4-phosphonooxybutyrate + NADH + H+ (R05681, EC 1.1.1.262). Catalysed by 4-hydroxythreonine-4-phosphate dehydrogenase: pdxA (ABA45_16550).
Step 5: 2-Amino-3-oxo-4-phosphonooxybutyrate => 3-Amino-2-oxopropyl phosphate. 2-Amino-3-oxo-4-phosphonooxybutyrate <=> 3-Amino-2-oxopropyl phosphate + CO2 (R07406, EC 1.1.1.262). Catalysed by 4-hydroxythreonine-4-phosphate dehydrogenase: pdxA.
Step 6: 3-Amino-2-oxopropyl phosphate => Pyridoxine phosphate. 3-Amino-2-oxopropyl phosphate + 1-Deoxy-D-xylulose 5-phosphate <=> Pyridoxine phosphate + Orthophosphate + 2 H2O (R05838, EC 2.6.99.2). Catalysed by pyridoxine 5-phosphate synthase: ABA45_12500.
Step 7: Pyridoxine phosphate => Pyridoxal phosphate. Pyridoxine phosphate + Oxygen <=> Hydrogen peroxide + Pyridoxal phosphate (R00278, EC 1.4.3.5). Catalysed by pyridoxamine 5'-phosphate oxidase: ABA45_00680.

[Reaction sequence 8]
Step 1: L-Aspartate => Iminoaspartate. L-Aspartate + Oxygen <=> Iminoaspartate + Hydrogen peroxide (R00481, EC 1.4.3.16). Catalysed by L-aspartate oxidase: ABA45_12560.
Step 2: Iminoaspartate => Quinolinate. Quinolinate + 2 H2O + Orthophosphate <=> Iminoaspartate + Glycerone phosphate (R04292, EC 2.5.1.72). Catalysed by quinolinate synthase: ABA45_10840.
Step 3: Quinolinate => Nicotinate D-ribonucleotide. Nicotinate D-ribonucleotide + Diphosphate + CO2 <=> Quinolinate + 5-Phospho-alpha-D-ribose 1-diphosphate (R03348, EC 2.4.2.19). Catalysed by nicotinate-nucleotide pyrophosphorylase (carboxylating): ABA45_06835.
Step 4: Nicotinate D-ribonucleotide => Deamino-NAD+. ATP + Nicotinate D-ribonucleotide <=> Diphosphate + Deamino-NAD+ (R03005, EC 2.7.7.18). Catalysed by nicotinate-nucleotide adenylyltransferase: ABA45_04205.
Step 5: Deamino-NAD+ => NAD+. ATP + Deamino-NAD+ + Ammonia <=> AMP + Diphosphate + NAD+ (R00189, EC 6.3.1.5). Catalysed by NAD+ synthase: nadE (ABA45_01860). Alternatively: ATP + Deamino-NAD+ + L-Glutamine + H2O <=> AMP + Diphosphate + NAD+ + L-Glutamate (R00257, EC 6.3.5.1). Catalysed by NAD+ synthase (glutamine-hydrolysing): ABA45_03850.

[Reaction sequence 9]
Step 1: UMP <=> UDP. ATP + UMP <=> ADP + UDP (R00158, EC 2.7.4.22). Catalysed by uridylate kinase: ABA45_06020.
Step 2: UDP <=> UTP. ATP + UDP <=> ADP + UTP (R00156, EC 2.7.4.6). Catalysed by nucleoside-diphosphate kinase: ABA45_08010.
Step 3: UTP => CTP. ATP + UTP + Ammonia <=> ADP + Orthophosphate + CTP (R00571, EC 6.3.4.2). Catalysed by CTP synthase: pyrG (ABA45_06670). Alternatively: ATP + UTP + L-Glutamine + H2O <=> ADP + Orthophosphate + CTP + L-Glutamate (R00573, EC 6.3.4.2). Catalysed by CTP synthase: pyrG.
Step 4: CTP <=> CDP. ATP + CDP <=> ADP + CTP (R00570, EC 2.7.4.6). Catalysed by nucleoside-diphosphate kinase: ABA45_08010.

[Reaction sequence 10]
Step 1: Pantothenate => D-4'-Phosphopantothenate. ATP + Pantothenate <=> ADP + D-4'-Phosphopantothenate (R03018, EC 2.7.1.33). Catalysed by type III pantothenate kinase: ABA45_03110.
Step 2: D-4'-Phosphopantothenate => (R)-4'-Phosphopantothenoyl-L-cysteine. CTP + D-4'-Phosphopantothenate + L-Cysteine <=> CMP + Diphosphate + (R)-4'-Phosphopantothenoyl-L-cysteine (R04231, EC 6.3.2.5). Catalysed by phosphopantothenoylcysteine decarboxylase / phosphopantothenate---cysteine ligase: ABA45_16695.
Step 3: (R)-4'-Phosphopantothenoyl-L-cysteine => Pantetheine 4'-phosphate. (R)-4'-Phosphopantothenoyl-L-cysteine <=> Pantetheine 4'-phosphate + CO2 (R03269, EC 4.1.1.36). Catalysed by phosphopantothenoylcysteine decarboxylase / phosphopantothenate---cysteine ligase: ABA45_16695.
Step 4: Pantetheine 4'-phosphate => Dephospho-CoA. ATP + Pantetheine 4'-phosphate <=> Diphosphate + Dephospho-CoA (R03035, EC 2.7.7.3). Catalysed by pantetheine-phosphate adenylyltransferase: ABA45_16775.
Step 5: Dephospho-CoA => CoA. ATP + Dephospho-CoA <=> ADP + CoA (R00130, EC 2.7.1.24). Catalysed by dephospho-CoA kinase: ABA45_04580.

[Reaction sequence 11]
Step 1: Pimeloyl-[acyl-carrier protein] => 8-Amino-7-oxononanoate. Pimeloyl-[acyl-carrier protein] + L-Alanine <=> 8-Amino-7-oxononanoate + Acyl-carrier protein + CO2 (R10124, EC 2.3.1.47). Catalysed by 8-amino-7-oxononanoate synthase: ABA45_12950.
Step 2: New starting compound: Pimeloyl-CoA => 8-Amino-7-oxononanoate. Pimeloyl-CoA + L-Alanine <=> 8-Amino-7-oxononanoate + CoA + CO2 (R03210, EC 2.3.1.47). Catalysed by 8-amino-7-oxononanoate synthase: ABA45_12950.
Step 3: 8-Amino-7-oxononanoate => 7,8-Diaminononanoate. S-Adenosyl-L-methionine + 8-Amino-7-oxononanoate <=> S-Adenosyl-4-methylthio-2-oxobutanoate + 7,8-Diaminononanoate (R03231, EC 2.6.1.62). Catalysed by adenosylmethionine---8-amino-7-oxononanoate aminotransferase: ABA45_14735.
Step 4: 7,8-Diaminononanoate => Dethiobiotin. ATP + 7,8-Diaminononanoate + CO2 <=> ADP + Orthophosphate + Dethiobiotin (R03182, EC 6.3.3.3). Catalysed by dethiobiotin synthetase: ABA45_12935.
Step 5: Dethiobiotin => Biotin. Dethiobiotin + Sulfur donor + 2 S-Adenosyl-L-methionine + 2 e- + 2 H+ <=> Biotin + 2 L-Methionine + 2 5'-Deoxyadenosine (R01078, EC 2.8.1.6). Catalysed by biotin synthase: ABA45_12955.

[Reaction sequence 12]
Step 1: IMP => N6-(1,2-Dicarboxyethyl)-AMP. GTP + IMP + L-Aspartate <=> GDP + Orthophosphate + N6-(1,2-Dicarboxyethyl)-AMP (R01135, EC 6.3.4.4). Catalysed by adenylosuccinate synthase: ABA45_12990.

Name of this pathway: Biosynthesis of cofactors - Marinobacter psychrophilus
KEGG pathway mpq01240
Class: Pathway map
